One subsystem of KBase model GCF_000014585.1, a genome-scale metabolic model of Synechococcus sp. CC9311: 15 reactions and 17 genes.
The model file names no subsystems; reactions are grouped by the subsystem or pathway that their identifiers have in BiGG, VMH, KEGG or MetaCyc, so a group may be only a fragment of its pathway.

- ATP + L-Aspartate <=> ADP + 4-Phospho-L-aspartate in the cytosol. ATP:L-aspartate 4-phosphotransferase (EC 2.7.2.4), encoded by SYNC_RS00400.
- NADPH + H+ + 4-Phospho-L-aspartate => NADP + Phosphate + L-Aspartate4-semialdehyde in the cytosol. L-Aspartate-4-semialdehyde:NADP+ oxidoreductase (phosphorylating) (EC 1.2.1.11), encoded by SYNC_RS00360.
- NAD + L-Homoserine <=> NADH + H+ + L-Aspartate4-semialdehyde in the cytosol. L-Homoserine:NAD+ oxidoreductase (EC 1.1.1.3), encoded by SYNC_RS06185 and SYNC_RS04420.
- NADP + L-Homoserine <=> NADPH + H+ + L-Aspartate4-semialdehyde in the cytosol. L-Homoserine:NADP+ oxidoreductase (EC 1.1.1.3), encoded by SYNC_RS06185 and SYNC_RS04420.
- H2O + O2 + Glycine => NH3 + H2O2 + Glyoxalate in the cytosol. glycine:oxygen oxidoreductase (deaminating) (EC 1.4.3.19, 1.4.3.2, 1.4.3.3), encoded by SYNC_RS12600.
- ATP + L-Homoserine <=> ADP + H+ + O-Phospho-L-homoserine in the cytosol. ATP:L-homoserine O-phosphotransferase (EC 2.7.1.39), encoded by SYNC_RS08595.
- H2O + O-Phospho-L-homoserine => Phosphate + L-Threonine in the cytosol. O-phospho-L-homoserine phosphate-lyase (adding water;L-threonine-forming) (EC 4.2.3.1, 4.2.99.2), encoded by SYNC_RS13485.
- L-Threonine => NH3 + 2-Oxobutyrate in the cytosol. L-threonine ammonia-lyase (2-oxobutanoate-forming) (EC 4.3.1.19), encoded by SYNC_RS06565.
- NAD + 3-Phosphoglycerate <=> NADH + H+ + 3-Phosphonooxypyruvate in the cytosol. 3-Phospho-D-glycerate:NAD+ 2-oxidoreductase (EC 1.1.1.95), encoded by SYNC_RS10350.
- NAD + Dihydrolipolprotein <=> NADH + H+ + Lipoylprotein in the cytosol. dihydrolipoylprotein:NAD+ oxidoreductase (EC 1.8.1.4), encoded by SYNC_RS03605 or (SYNC_RS12785 and SYNC_RS12780) or SYNC_RS12785.
- Glycine + H+ + Lipoylprotein => CO2 + S-Aminomethyldihydrolipoylprotein in the cytosol. glycine:lipoylprotein oxidoreductase (decarboxylating and acceptor-aminomethylating) (EC 1.4.4.2), encoded by SYNC_RS12780.
- Tetrahydrofolate + S-Aminomethyldihydrolipoylprotein => NH3 + 5-10-Methylenetetrahydrofolate + Dihydrolipolprotein in the cytosol. S-aminomethyldihydrolipoylprotein:(6S)-tetrahydrofolate aminomethyltransferase (ammonia-forming) (EC 2.1.2.10), encoded by SYNC_RS13050 and SYNC_RS12785.
- H2O + Glycine + 5-10-Methylenetetrahydrofolate <=> L-Serine + Tetrahydrofolate in the cytosol. 5,10-Methylenetetrahydrofolate:glycine hydroxymethyltransferase (EC 2.1.2.1), encoded by SYNC_RS01445.
- Pyruvate + L-Serine <=> L-Alanine + Hydroxypyruvate in the cytosol. L-Serine:pyruvate aminotransferase (EC 2.6.1.51), encoded by SYNC_RS07305.
- L-Serine + Indoleglycerol phosphate => H2O + L-Tryptophan + Glyceraldehyde3-phosphate in the cytosol. L-serine hydro-lyase [adding 1-C-(indol-3-yl)glycerol 3-phosphate; L-tryptophan and glyceraldehyde-3-phosphate-forming] (EC 4.2.1.20), encoded by SYNC_RS12085 and SYNC_RS08795.

Genes: SYNC_RS03605, SYNC_RS12785, SYNC_RS12780, SYNC_RS00400, SYNC_RS01445, SYNC_RS12600, SYNC_RS06185, SYNC_RS04420, SYNC_RS00360, SYNC_RS06565, SYNC_RS07305, SYNC_RS08595, SYNC_RS13485, SYNC_RS10350, SYNC_RS13050, SYNC_RS12085, SYNC_RS08795

Subsystem: Glycine, serine and threonine metabolism